KBase model GCF_000023785.1: Pentose and glucuronate interconversions
Organism: Hirschia baltica ATCC 49814
7 reactions and 8 genes.
The model file names no subsystems; reactions are grouped by the subsystem or pathway that their identifiers have in BiGG, VMH, KEGG or MetaCyc, so a group may be only a fragment of its pathway.

1. D-xylose aldose-ketose-isomerase (rxn01044_c0), EC 5.3.1.5
   Xylose <-> D-Lyxulose  (cytosol)
   Genes: HBAL_RS14225

2. ATP:D-xylulose 5-phosphotransferase (rxn01199_c0), EC 2.7.1.17
   ATP + D-Lyxulose <-> ADP + H+ + D-Xylulose5-phosphate  (cytosol)
   Genes: HBAL_RS14220

3. UTP:alpha-D-glucose-1-phosphate uridylyltransferase (rxn00213_c0), EC 2.7.7.9
   UTP + Glucose-1-phosphate <-> PPi + UDP-glucose  (cytosol)
   Genes: HBAL_RS12200

4. D-Galacturonate aldose-ketose-isomerase (rxn01457_c0), EC 5.3.1.12
   D-Galacturonate <-> D-Tagaturonate  (cytosol)
   Genes: HBAL_RS13930

5. 2,5-dioxopentanoate:NADP+ 5-oxidoreductase (rxn00196_c0), EC 1.2.1.26, 1.2.1.3
   H2O + NADP + 2,5-Dioxopentanoate -> NADPH + 2-Oxoglutarate + 2 H+  (cytosol)
   Genes: HBAL_RS13595 and HBAL_RS12600 and HBAL_RS13110

6. D-Mannonate:NAD+ 5-oxidoreductase (rxn01775_c0), EC 1.1.1.57
   NAD + D-Mannonate <-> NADH + H+ + D-Fructuronate  (cytosol)
   Genes: HBAL_RS14155

7. D-glucuronate aldose-ketose-isomerase (rxn01080_c0), EC 5.3.1.12
   Glucuronate <-> D-Fructuronate  (cytosol)
   Genes: HBAL_RS13930